Lipopolysaccharide biosynthesis in Yersinia pestis (strain Z176003)
Subsystem of Path2Models BMID000000141048, a genome-scale metabolic model of Yersinia pestis (strain Z176003). It holds 19 reactions and 15 genes.
The model assigns no subsystems; reactions are grouped by the KEGG pathway of their KEGG reaction, so a group may be only a fragment of its pathway. Arrows are two-way because the pipeline did not curate directions.

- sedoheptulose 7-phosphate(2-) <=> D-glycero-beta-D-manno-heptose 7-phosphate in the intracellular. D-glycero-beta-D-manno-heptose-7-phosphate aldose-ketose-isomerase (EC 5.3.1.28), encoded by YPZ3_2849.
- H(+) + D-glycero-beta-D-manno-heptose 1,7-bisphosphate + ADP <=> D-glycero-beta-D-manno-heptose 7-phosphate + ATP in the intracellular. ATP:D-glycero-beta-D-manno-heptose 7-phosphate 1-phosphotransferase (EC 2.7.1.167), encoded by YPZ3_0614.
- D-glycero-beta-D-manno-heptose 1,7-bisphosphate + H2O <=> D-glycero-beta-D-manno-heptose 1-phosphate + phosphate in the intracellular. D-glycero-beta-D-manno-heptose 1,7-bisphosphate 7-phosphohydrolase (EC 3.1.3.82), encoded by YPZ3_0980.
- H(+) + D-glycero-beta-D-manno-heptose 1-phosphate + ATP <=> diphosphate(3-) + ADP-D-glycero-D-manno-heptose(2-) in the intracellular. ATP:D-glycero-beta-D-manno-heptose 1-phosphate adenylyltransferase (EC 2.7.7.70), encoded by YPZ3_0614.
- ADP-D-glycero-D-manno-heptose(2-) <=> ADP-L-glycero-beta-D-manno-heptose in the intracellular. ADP-D-glycero-D-manno-heptose 6-epimerase (EC 5.1.3.20), encoded by YPZ3_0053.
- H(+) + diphosphate(3-) + CMP-3-deoxy-D-manno-octulosonate <=> CTP(3-) + 3-deoxy-D-manno-octulosonate in the intracellular. CTP:3-deoxy-D-manno-octulosonate cytidylyltransferase (EC 2.7.7.38), encoded by YPZ3_1277.
- phosphate + 3-deoxy-D-manno-octulosonate <=> 8-phosphonato-3-deoxy-D-manno-oct-2-ulosonate(3-) + H2O in the intracellular. 3-Deoxy-D-manno-octulosonate-8-phosphate 8-phosphohydrolase (EC 3.1.3.45), encoded by YPZ3_3191.
- D-arabinose 5-phosphate + H2O + phosphoenolpyruvate <=> 8-phosphonato-3-deoxy-D-manno-oct-2-ulosonate(3-) + phosphate in the intracellular. phosphoenolpyruvate:D-arabinose-5-phosphate C-(1-carboxyvinyl)transferase (phosphate-hydrolysing, 2-carboxy-2-oxoethyl-forming) (EC 2.5.1.55, 4.1.2.16), encoded by YPZ3_1798.
- holo-[acyl-carrier protein] + Kdo2-lipid A(6-) <=> (KDO)2-(lauroyl)-lipid IVA + myristoyl-[acyl-carrier protein] in the intracellular. R05075 (EC 2.3.1.-), encoded by YPZ3_1761.
- H(+) + CMP + (KDO)2-lipid IVA <=> (KDO)-lipid IVA + CMP-3-deoxy-D-manno-octulosonate in the intracellular. CMP-3-deoxy-D-manno-oct-2-ulosonate:(KDO)-lipid IVA 3-deoxy-D-manno-oct-2-ulosonate transferase (EC 2.4.99.13), encoded by YPZ3_0050.
- H(+) + (KDO)-lipid IVA + CMP <=> lipid IVA(4-) + CMP-3-deoxy-D-manno-octulosonate in the intracellular. CMP-3-deoxy-D-manno-oct-2-ulosonate:lipid IVA 3-deoxy-D-manno-oct-2-ulosonate transferase (EC 2.4.99.12), encoded by YPZ3_0050.
- H(+) + lipid IVA(4-) + ADP <=> lipid A disaccharide + ATP in the intracellular. ATP:2,3,2',3'-tetrakis(3-hydroxytetradecanoyl)-D-glucosaminyl-beta-D-1,6-glucosaminyl-alpha-phosphate 4-O'-phosphotransferase (EC 2.7.1.130), encoded by YPZ3_1275.
- H(+) + lipid A disaccharide + UDP <=> UDP-2,3-bis(3-hydroxytetradecanoyl)-D-glucosamine(2-) + lipid X(2-) in the intracellular. UDP-2,3-bis(3-hydroxytetradecanoyl)glucosamine:2,3-bis-(3-hydroxytetradecanoyl)-alpha-D-glucosaminyl-1-phosphate 2,3-bis(3-hydroxytetradecanoyl)-glucosaminyltransferase (EC 2.4.1.182), encoded by YPZ3_0964.
- 2 H(+) + lipid X(2-) + UMP(2-) <=> UDP-2,3-bis(3-hydroxytetradecanoyl)-D-glucosamine(2-) + H2O in the intracellular. UDP-2,3-bis[(3R)-3-hydroxymyristoyl]-alpha-D-glucosamine 2,3-bis[(3R)-3-hydroxymyristoyl]-beta-D-glucosaminyl 1-phosphate phosphohydrolase (EC 3.6.1.54), encoded by YPZ3_2709.
- UDP-2,3-bis(3-hydroxytetradecanoyl)-D-glucosamine(2-) + holo-[acyl-carrier protein] <=> (3R)-3-Hydroxytetradecanoyl-[acyl-carrier protein] + UDP-3-O-[(3R)-3-hydroxytetradecanoyl]-D-glucosamine(1-) in the intracellular. (3R)-3-hydroxymyristoyl-[acyl-carrier protein]:UDP-3-O-[(3R)-3-hydroxymyristoyl]-alpha-D-glucosamine N-acetyltransferase (EC 2.3.1.191), encoded by YPZ3_0961.
- UDP-3-O-[(3R)-3-hydroxytetradecanoyl]-N-acetyl-alpha-D-glucosamine + holo-[acyl-carrier protein] <=> (3R)-3-Hydroxytetradecanoyl-[acyl-carrier protein] + UDP-N-acetyl-alpha-D-glucosamine(2-) in the intracellular. (R)-3-Hydroxytetradecanoly-[acyl-carrier-protein]:UDP-N-acetyl-glucosamine 3-O-(3-hydroxytetradecanoyl)transferase (EC 2.3.1.129), encoded by YPZ3_0963.
- H2O + UDP-3-O-[(3R)-3-hydroxytetradecanoyl]-N-acetyl-alpha-D-glucosamine <=> UDP-3-O-[(3R)-3-hydroxytetradecanoyl]-D-glucosamine(1-) + acetate in the intracellular. UDP-3-O-[(3R)-3-hydroxymyristoyl]-N-acetylglucosamine amidohydrolase (EC 3.5.1.108), encoded by YPZ3_0539.
- H2O + D-glycero-alpha-D-manno-heptose 1,7-bisphosphate <=> D-glycero-alpha-D-manno-heptose 1-phosphate + phosphate in the intracellular. D-glycero-alpha-D-manno-heptose 1,7-bisphosphate 7-phosphohydrolase (EC 3.1.3.83), encoded by YPZ3_0980.
- sedoheptulose 7-phosphate(2-) <=> D-glycero-alpha-D-manno-heptose 7-phosphate in the intracellular. D-glycero-alpha-D-manno-heptose 7-phosphate aldose-ketose-isomerase (EC 5.3.1.28), encoded by YPZ3_2849.

Genes: YPZ3_1277, YPZ3_3191, YPZ3_1275, YPZ3_0964, YPZ3_2849, YPZ3_0980, YPZ3_0614, YPZ3_1761, YPZ3_0050, YPZ3_0053, YPZ3_2709, YPZ3_1798, YPZ3_0961, YPZ3_0539, YPZ3_0963